MetaCyc:L-glutamate biosynthesis V in an organism or community that the file does not name
Subsystem of Model Exported from COBRA Toolbox (emilpaulitz/PCM), a genome-scale metabolic model of an organism or community that the file does not name. It holds 3 reactions and 3 genes.

reaction | equation | compartment | EC | gene rule | PMID
R00021_EXP_1: L-glutamate:ferredoxin oxidoreductase (transaminating) | alpha-Ketoglutarate, 2-Oxoglutarate + Glutamine + 2 H+, proton + 2 Reduced ferredoxin + 0.30047 prot_G00578 → 2 Glutamate + 2 Oxidized ferredoxin | chloroplast | 1.4.7.1 | ATJea_2G40170 | -
R00021_EXP_2: L-glutamate:ferredoxin oxidoreductase (transaminating) | alpha-Ketoglutarate, 2-Oxoglutarate + Glutamine + 2 H+, proton + 2 Reduced ferredoxin + 0.298901 prot_G01334 → 2 Glutamate + 2 Oxidized ferredoxin | chloroplast | 1.4.7.1 | ATJea_5G13080 | -
R00021_EXP_3: L-glutamate:ferredoxin oxidoreductase (transaminating) | alpha-Ketoglutarate, 2-Oxoglutarate + Glutamine + 2 H+, proton + 2 Reduced ferredoxin + 0.409329 prot_G01313 → 2 Glutamate + 2 Oxidized ferredoxin | chloroplast | 1.4.7.1 | ATJea_5G52320 | -